MetaCyc:GDP-alpha-D-glucose biosynthesis in an organism or community that the file does not name
Subsystem of Model Exported from COBRA Toolbox (emilpaulitz/PCM), a genome-scale metabolic model of an organism or community that the file does not name. It holds 4 reactions and 1 gene.

reaction | equation | compartment | EC | gene rule | PMID
PGM_h: Phosphoglucomutase | beta-D-glucose 6-phosphate + 0.0395638 prot_G01230 → Glucose 1-phosphate | chloroplast | 5.4.2.2 | ATTsu_0_5G50800 | -
PGM_h_REV: Phosphoglucomutase (reversible) | Glucose 1-phosphate + 0.11664 prot_G01230 → beta-D-glucose 6-phosphate | chloroplast | 5.4.2.2 | ATTsu_0_5G50800 | -
R08639: alpha-D-glucose 1,6-phosphomutase | 2 H+, proton + Glucose 1-phosphate + 0.11664 prot_G01230 → D-Glucose 6-phosphate | chloroplast | 5.4.2.2 | ATTsu_0_5G50800 | -
R08639_REV: alpha-D-glucose 1,6-phosphomutase (reversible) | D-Glucose 6-phosphate + 0.0395638 prot_G01230 → 2 H+, proton + Glucose 1-phosphate | chloroplast | 5.4.2.2 | ATTsu_0_5G50800 | -